One subsystem of 210.8698 (emmamglass/PATHGENN), a genome-scale metabolic model of Helicobacter pylori: 15 reactions and 14 genes.
The model file names no subsystems; reactions are grouped by the subsystem or pathway that their identifiers have in BiGG, VMH, KEGG or MetaCyc, so a group may be only a fragment of its pathway.
Identifiers like hps:HPSH_00275 are KEGG genes, often of other species, which seem to stand in for this genome's matching genes.

1. (S)-1-Pyrroline-5-Carboxylate:Nadp+ Oxidoreductase, EC 1.5.1.12
   1-Pyrroline-5-carboxylate + 2 H2O + NADP <=> NADPH + L-Glutamate + H+  (cytosol)
   Genes: hps:HPSH_00275

2. GOGAT, EC 1.4.1.13
   NADP + 2 L-Glutamate <=> NADPH + 2-Oxoglutarate + L-Glutamine + H+  (cytosol)
   Genes: fpe:Ferpe_2010

3. Glutamate Dehydrogenase 2, EC 1.4.1.3, 1.4.1.4
   H2O + NADP + L-Glutamate <=> NH3 + NADPH + 2-Oxoglutarate + H+  (cytosol)
   Genes: fpe:Ferpe_2010 or hpt:HPSAT_05125

4. 2-oxoglutarate-glutamate aminotransferase, EC 2.6.1.1
   2-Oxoglutarate + L-Aspartate <=> L-Glutamate + Oxaloacetate  (cytosol)
   Genes: hpyb:HPOKI102_03655

5. Glutamate-Ammonia Ligase, EC 6.3.1.2
   ATP + NH3 + L-Glutamate => ADP + Phosphate + L-Glutamine + H+  (cytosol)
   Genes: hpx:HMPREF0462_0909

6. GLUN, EC 3.5.1.2, 3.5.1.38, 6.3.5.4
   H2O + L-Glutamine => NH3 + L-Glutamate  (cytosol)
   Genes: hpb:HELPY_0903 or haxi:HAALTHF_04080n or hpyh:HPOKI828_06235

7. 1-Pyrroline-5-Carboxylate Dehydrogenase, EC 1.5.1.12
   2 H2O + NAD + 1-Pyrroline-5-carboxylate <=> NADH + L-Glutamate + H+  (cytosol)
   Genes: hps:HPSH_00275

8. Glucosamine--Fructose-6-Phosphate Aminotransferase (Isomerizing), EC 2.6.1.16
   L-Glutamine + D-fructose-6-phosphate <=> L-Glutamate + D-Glucosamine phosphate  (cytosol)
   Genes: hpyu:K751_00100

9. L-aspartate:L-glutamine amido-ligase (AMP-forming), EC 6.3.5.4
   H2O + ATP + L-Aspartate + L-Glutamine => PPi + AMP + L-Glutamate + 2 H+ + L-Asparagine  (cytosol)

10. ASNN, EC 3.5.1.1, 3.5.1.38
   L-Asparagine + H2O => NH3 + L-Aspartate  (cytosol)
   Genes: hpz:HPKB_0626

11. L-Aspartate ammonia-lyase, EC 3.5.1.38, 4.3.1.1
   L-Aspartate <=> NH3 + Fumarate  (cytosol)
   Genes: hpa:HPAG1_0634

12. 2-Oxosuccinamate amidohydrolase, EC 3.5.1.-, 3.5.1.3
   2-Oxosuccinamate + H2O <=> NH3 + Oxaloacetate  (cytosol)
   Genes: hpya:HPAKL117_01540

13. 2-Oxoglutaramate amidohydrolase, EC 3.5.1.-, 3.5.1.111, 3.5.1.3
   2-Oxoglutaramate + H2O <=> NH3 + 2-Oxoglutarate  (cytosol)
   Genes: hpya:HPAKL117_01540

14. L-Alanine:NAD+ oxidoreductase (deaminating), EC 1.4.1.1
   L-Alanine + H2O + NAD <=> Pyruvate + NADH + NH3 + H+  (cytosol)
   Genes: hpf:HPF30_1412

15. Alanine--Glyoxylate Aminotransferase, EC 2.6.1.44
   L-Alanine + Glyoxalate <=> Pyruvate + Glycine  (cytosol)
   Genes: psyc:DABAL43B_1131

Subsystem: Alanine, aspartate and glutamate metabolism